KBase model GCF_000009765.2: Nicotinate and nicotinamide metabolism
Organism: Streptomyces avermitilis MA-4680 = NBRC 14893
14 reactions and 13 genes.
The model file names no subsystems; reactions are grouped by the subsystem or pathway that their identifiers have in BiGG, VMH, KEGG or MetaCyc, so a group may be only a fragment of its pathway.

reaction | equation | compartment | EC | gene rule | PMID
rxn01670_c0: Nicotinamide ribonucleotide phosphohydrolase | H2O + Nicotinamide ribonucleotide → Phosphate + N-Ribosylnicotinamide | cytosol | 3.1.3.5 | SAVERM_RS20905 | -
rxn01646_c0: N-Ribosylnicotinamide:orthophosphate ribosyltransferase | Phosphate + N-Ribosylnicotinamide ⇌ H+ + Nicotinamide + Ribose 1-phosphate | cytosol | 2.4.2.1 | SAVERM_RS17295 | -
rxn00938_c0: Nicotinamide amidohydrolase | H2O + Nicotinamide → NH3 + Niacin | cytosol | 3.5.1.19, 3.5.1.4 | SAVERM_RS26615 | -
rxn01647_c0: Nicotinate D-ribonucleoside:orthophosphate ribosyltransferase | Phosphate + Nicotinate D-ribonucleoside ⇌ H+ + Niacin + Ribose 1-phosphate | cytosol | 2.4.2.1 | SAVERM_RS17295 | -
rxn01265_c0: Nicotinate D-ribonucleotide:diphosphate phosphoribosyltransferase | PPi + Nicotinate ribonucleotide ⇌ PRPP + Niacin | cytosol | 2.4.2.11 | SAVERM_RS26620 | -
rxn02402_c0: Nicotinate-nucleotide:pyrophosphate phosphoribosyltransferase (carboxylating) | H+ + PRPP + Quinolinate → CO2 + PPi + Nicotinate ribonucleotide | cytosol | 2.4.2.19 | nadC | -
rxn02400_c0: Nicotinate D-ribonucleotide phosphohydrolase | H2O + Nicotinate ribonucleotide → Phosphate + Nicotinate D-ribonucleoside | cytosol | 3.1.3.5 | SAVERM_RS20905 | -
rxn02155_c0: ATP:nicotinamide-nucleotide adenylyltransferase | ATP + Nicotinate ribonucleotide ⇌ PPi + Deamido-NAD | cytosol | 2.7.7.1, 2.7.7.18 | nadD | -
rxn00190_c0: Deamido-NAD+:L-glutamine amido-ligase (AMP-forming) | H2O + ATP + L-Glutamine + Deamido-NAD → NAD + PPi + AMP + L-Glutamate + 2 H+ | cytosol | 6.3.5.1 | SAVERM_RS30660 | -
rxn00138_c0: deamido-NAD+:ammonia ligase (AMP-forming) | ATP + NH3 + Deamido-NAD → NAD + PPi + AMP + 2 H+ | cytosol | 6.3.1.5, 6.3.5.1 | SAVERM_RS30660 | -
rxn00083_c0: NADPH:NAD+ oxidoreductase (B-specific) | NAD + NADPH ⇌ NADH + NADP | cytosol | 1.6.1.1, 1.6.1.2, 1.6.1.3 | SAVERM_RS02520 or pntB | -
rxn00077_c0: ATP:NAD+ 2'-phosphotransferase | ATP + NAD ⇌ NADP + ADP + H+ | cytosol | 2.7.1.23 | SAVERM_RS05665 and SAVERM_RS33410 | -
rxn00338_c0: L-aspartate:oxygen oxidoreductase | O2 + L-Aspartate → H2O2 + H+ + Iminoaspartate | cytosol | 1.4.3.16 | SAVERM_RS24200 | -
rxn02988_c0: glycerone phosphate:iminosuccinate alkyltransferase (cyclizing) | Glycerone-phosphate + Iminoaspartate → 2 H2O + Phosphate + Quinolinate | cytosol | 2.5.1.72 | nadA | -

Genes: nadA, SAVERM_RS20905, SAVERM_RS30660, nadC, SAVERM_RS26615, nadD, SAVERM_RS17295, SAVERM_RS02520, pntB, SAVERM_RS26620, SAVERM_RS05665, SAVERM_RS33410, SAVERM_RS24200